A KEGG organism pathway
Organism: Campylobacter concisus ATCC 33237 (Prokaryotes > Bacteria > Campylobacterota > Campylobacter)
Derived from the reference map by orthology, which does not show that the pathway is active here.

[Reaction sequence 1]
1) IMP => Xanthosine 5'-phosphate. IMP + NAD+ + H2O <=> Xanthosine 5'-phosphate + NADH + H+ (R01130, EC 1.1.1.205). Catalysed by IMP dehydrogenase: guaB (CCON33237_0419).
2) Xanthosine 5'-phosphate => GMP. ATP + Xanthosine 5'-phosphate + Ammonia <=> AMP + Diphosphate + GMP (R01230, EC 6.3.5.2). Catalysed by GMP synthase (glutamine-hydrolysing): guaA (CCON33237_1417). Alternatively: ATP + Xanthosine 5'-phosphate + L-Glutamine + H2O <=> AMP + Diphosphate + GMP + L-Glutamate (R01231, EC 6.3.5.2). Catalysed by GMP synthase (glutamine-hydrolysing): guaA.
3) GMP <=> GDP. ATP + GMP <=> ADP + GDP (R00332, EC 2.7.4.8). Catalysed by guanylate kinase: gmk (CCON33237_1493).
4) GDP <=> GTP. ATP + GDP <=> ADP + GTP (R00330, EC 2.7.4.6). Catalysed by nucleoside-diphosphate kinase: ndk (CCON33237_1518).

[Reaction sequence 2]
1) IMP => N6-(1,2-Dicarboxyethyl)-AMP. GTP + IMP + L-Aspartate <=> GDP + Orthophosphate + N6-(1,2-Dicarboxyethyl)-AMP (R01135, EC 6.3.4.4). Catalysed by adenylosuccinate synthase: purA (CCON33237_0334).
2) N6-(1,2-Dicarboxyethyl)-AMP => AMP. N6-(1,2-Dicarboxyethyl)-AMP <=> Fumarate + AMP (R01083, EC 4.3.2.2). Catalysed by adenylosuccinate lyase: purB (CCON33237_1816).
3) AMP <=> ADP. ATP + AMP <=> 2 ADP (R00127, EC 2.7.4.3). Catalysed by adenylate kinase: adk (CCON33237_0554).
4) ADP <=> ATP. ATP + NDP <=> ADP + Nucleoside triphosphate (R00331, EC 2.7.4.6). Catalysed by nucleoside-diphosphate kinase: ndk.

[Reaction sequence 3]
1) ADP => dADP. dADP + Thioredoxin disulfide + H2O <=> Thioredoxin + ADP (R02017, EC 1.17.4.1). Catalysed by ribonucleoside-diphosphate reductase alpha chain: nrdA (CCON33237_1815); ribonucleoside-diphosphate reductase beta chain: nrdB (CCON33237_1785).
2) dADP <=> dATP. ATP + dADP <=> ADP + dATP (R01137, EC 2.7.4.6). Catalysed by nucleoside-diphosphate kinase: ndk.
3) New starting compound: GDP => dGDP. dGDP + Thioredoxin disulfide + H2O <=> GDP + Thioredoxin (R02019, EC 1.17.4.1). Catalysed by ribonucleoside-diphosphate reductase alpha chain: nrdA; ribonucleoside-diphosphate reductase beta chain: nrdB.
4) dGDP <=> dGTP. ATP + dGDP <=> ADP + dGTP (R01857, EC 2.7.4.6). Catalysed by nucleoside-diphosphate kinase: ndk.
5) New starting compound: CDP => dCDP. dCDP + Thioredoxin disulfide + H2O <=> Thioredoxin + CDP (R02024, EC 1.17.4.1). Catalysed by ribonucleoside-diphosphate reductase alpha chain: nrdA; ribonucleoside-diphosphate reductase beta chain: nrdB.
6) dCDP => dCTP. ATP + dCDP <=> ADP + dCTP (R02326, EC 2.7.4.6). Catalysed by nucleoside-diphosphate kinase: ndk.
7) New starting compound: UDP => dUDP. dUDP + Thioredoxin disulfide + H2O <=> Thioredoxin + UDP (R02018, EC 1.17.4.1). Catalysed by ribonucleoside-diphosphate reductase alpha chain: nrdA; ribonucleoside-diphosphate reductase beta chain: nrdB.
8) dUDP => dUTP. ATP + dUDP <=> ADP + dUTP (R02331, EC 2.7.4.6). Catalysed by nucleoside-diphosphate kinase: ndk.

[Reaction sequence 4 (genes listed for only part of it)]
1) 5-Phospho-alpha-D-ribose 1-diphosphate + L-Glutamine => 5-Phosphoribosylamine. 5-Phosphoribosylamine + Diphosphate + L-Glutamate <=> L-Glutamine + 5-Phospho-alpha-D-ribose 1-diphosphate + H2O (R01072, EC 2.4.2.14). Catalysed by amidophosphoribosyltransferase: purF (CCON33237_0267).
2) 5-Phosphoribosylamine => 5'-Phosphoribosylglycinamide. ATP + 5-Phosphoribosylamine + Glycine <=> ADP + Orthophosphate + 5'-Phosphoribosylglycinamide (R04144, EC 6.3.4.13). Catalysed by phosphoribosylamine---glycine ligase: purD (CCON33237_1412).
3) 5'-Phosphoribosylglycinamide => 5'-Phosphoribosyl-N-formylglycinamide. 10-Formyltetrahydrofolate + 5'-Phosphoribosylglycinamide <=> Tetrahydrofolate + 5'-Phosphoribosyl-N-formylglycinamide (R04325, EC 2.1.2.2). Catalysed by phosphoribosylglycinamide formyltransferase 1: purN (CCON33237_0188).
4) 5'-Phosphoribosyl-N-formylglycinamide => 2-(Formamido)-N1-(5'-phosphoribosyl)acetamidine. ATP + 5'-Phosphoribosyl-N-formylglycinamide + L-Glutamine + H2O <=> ADP + Orthophosphate + 2-(Formamido)-N1-(5'-phosphoribosyl)acetamidine + L-Glutamate (R04463, EC 6.3.5.3). Catalysed by phosphoribosylformylglycinamidine synthase subunit PurS: purS (CCON33237_0975); phosphoribosylformylglycinamidine synthase subunit PurQ / glutaminase: purQ (CCON33237_0976); phosphoribosylformylglycinamidine synthase subunit PurL: purL (CCON33237_0756).
5) 2-(Formamido)-N1-(5'-phosphoribosyl)acetamidine => Aminoimidazole ribotide. ATP + 2-(Formamido)-N1-(5'-phosphoribosyl)acetamidine <=> ADP + Orthophosphate + Aminoimidazole ribotide (R04208, EC 6.3.3.1). Catalysed by phosphoribosylformylglycinamidine cyclo-ligase: purM (CCON33237_0108).
6) Aminoimidazole ribotide => 5-Carboxyamino-1-(5-phospho-D-ribosyl)imidazole. Reaction R07404. No gene is listed for this step.
7) 5-Carboxyamino-1-(5-phospho-D-ribosyl)imidazole <=> 1-(5-Phospho-D-ribosyl)-5-amino-4-imidazolecarboxylate (R07405, EC 5.4.99.18). Catalysed by 5-(carboxyamino)imidazole ribonucleotide mutase: purE (CCON33237_0880).
8) 1-(5-Phospho-D-ribosyl)-5-amino-4-imidazolecarboxylate <=> 1-(5'-Phosphoribosyl)-5-amino-4-(N-succinocarboxamide)-imidazole. ATP + 1-(5-Phospho-D-ribosyl)-5-amino-4-imidazolecarboxylate + L-Aspartate <=> ADP + Orthophosphate + 1-(5'-Phosphoribosyl)-5-amino-4-(N-succinocarboxamide)-imidazole (R04591, EC 6.3.2.6). Catalysed by phosphoribosylaminoimidazole-succinocarboxamide synthase: purC (CCON33237_0974).
9) 1-(5'-Phosphoribosyl)-5-amino-4-(N-succinocarboxamide)-imidazole <=> 1-(5'-Phosphoribosyl)-5-amino-4-imidazolecarboxamide. 1-(5'-Phosphoribosyl)-5-amino-4-(N-succinocarboxamide)-imidazole <=> Fumarate + 1-(5'-Phosphoribosyl)-5-amino-4-imidazolecarboxamide (R04559, EC 4.3.2.2). Catalysed by adenylosuccinate lyase: purB.
10) 1-(5'-Phosphoribosyl)-5-amino-4-imidazolecarboxamide => 1-(5'-Phosphoribosyl)-5-formamido-4-imidazolecarboxamide. 10-Formyltetrahydrofolate + 1-(5'-Phosphoribosyl)-5-amino-4-imidazolecarboxamide <=> Tetrahydrofolate + 1-(5'-Phosphoribosyl)-5-formamido-4-imidazolecarboxamide (R04560, EC 2.1.2.3). Catalysed by phosphoribosylaminoimidazolecarboxamide formyltransferase / IMP cyclohydrolase: purH (CCON33237_0760).
11) 1-(5'-Phosphoribosyl)-5-formamido-4-imidazolecarboxamide <=> IMP. IMP + H2O <=> 1-(5'-Phosphoribosyl)-5-formamido-4-imidazolecarboxamide (R01127, EC 3.5.4.10). Catalysed by phosphoribosylaminoimidazolecarboxamide formyltransferase / IMP cyclohydrolase: purH.

[Reaction sequence 5 (genes listed for only part of it)]
1) AMP => IMP. Reaction R00181. No gene is listed for this step.
2) IMP => Inosine. IMP + H2O <=> Inosine + Orthophosphate (R01126, EC 3.1.3.5). Catalysed by 5'/3'-nucleotidase: surE (CCON33237_1450).
3) From the substrate of step 1: AMP => Adenosine. AMP + H2O <=> Adenosine + Orthophosphate (R00183, EC 3.1.3.5). Catalysed by 5'/3'-nucleotidase: surE.
4) Adenosine => Inosine. Adenosine + H2O <=> Inosine + Ammonia (R01560, EC 3.5.4.4). Catalysed by purine-nucleoside/S-methyl-5'-thioadenosine phosphorylase / adenosine deaminase: CCON33237_1564.
5) Inosine <=> Hypoxanthine. Inosine + Orthophosphate <=> Hypoxanthine + alpha-D-Ribose 1-phosphate (R01863, EC 2.4.2.1). Catalysed by purine-nucleoside/S-methyl-5'-thioadenosine phosphorylase / adenosine deaminase: CCON33237_1564.
6) Hypoxanthine => Xanthine. Reaction R01768 or R01769. No gene is listed for this step.
7) Xanthine => Urate. Reaction R02103 or R02107. No gene is listed for this step.

[Reaction sequence 6 (genes listed for only part of it)]
1) GMP => Guanosine. GMP + H2O <=> Guanosine + Orthophosphate (R01227, EC 3.1.3.5). Catalysed by 5'/3'-nucleotidase: surE.
2) Guanosine <=> Guanine. Guanosine + Orthophosphate <=> Guanine + alpha-D-Ribose 1-phosphate (R02147, EC 2.4.2.1). Catalysed by purine-nucleoside/S-methyl-5'-thioadenosine phosphorylase / adenosine deaminase: CCON33237_1564.
3) Guanine => Xanthine. Reaction R01676. No gene is listed for this step.
4) Xanthine => Urate. Reaction R02103 or R02107. No gene is listed for this step.

[Further reactions]
  D-Ribose 5-phosphate => 5-Phospho-alpha-D-ribose 1-diphosphate. ATP + D-Ribose 5-phosphate <=> AMP + 5-Phospho-alpha-D-ribose 1-diphosphate (R01049, EC 2.7.6.1). Catalysed by ribose-phosphate pyrophosphokinase: prs (CCON33237_0851).
  1-(5'-Phosphoribosyl)-5-amino-4-imidazolecarboxamide <=> 5-Amino-4-imidazolecarboxyamide. 1-(5'-Phosphoribosyl)-5-amino-4-imidazolecarboxamide + Diphosphate <=> 5-Amino-4-imidazolecarboxyamide + 5-Phospho-alpha-D-ribose 1-diphosphate (R04378, EC 2.4.2.7). Catalysed by adenine phosphoribosyltransferase: apt (CCON33237_0589).
  dAMP <=> dADP. ATP + dAMP <=> ADP + dADP (R01547, EC 2.7.4.3). Catalysed by adenylate kinase: adk.
  dAMP <=> Deoxyadenosine. dAMP + H2O <=> Deoxyadenosine + Orthophosphate (R02088, EC 3.1.3.5). Catalysed by 5'/3'-nucleotidase: surE.
  AMP <=> Adenine. AMP + Diphosphate <=> Adenine + 5-Phospho-alpha-D-ribose 1-diphosphate (R00190, EC 2.4.2.7). Catalysed by adenine phosphoribosyltransferase: apt.
  Adenosine <=> Adenine. Adenosine + Orthophosphate <=> Adenine + alpha-D-Ribose 1-phosphate (R01561, EC 2.4.2.1). Catalysed by purine-nucleoside/S-methyl-5'-thioadenosine phosphorylase / adenosine deaminase: CCON33237_1564.
  Xanthine => Xanthosine 5'-phosphate. Xanthosine 5'-phosphate + Diphosphate <=> Xanthine + 5-Phospho-alpha-D-ribose 1-diphosphate (R02142, EC 2.4.2.22). Catalysed by xanthine phosphoribosyltransferase: CCON33237_1217.
  Xanthosine 5'-phosphate => Xanthosine. Xanthosine 5'-phosphate + H2O <=> Xanthosine + Orthophosphate (R02719, EC 3.1.3.5). Catalysed by 5'/3'-nucleotidase: surE.
  ADP => P1,P4-Bis(5'-adenosyl)tetraphosphate. ADP + ATP <=> Orthophosphate + P1,P4-Bis(5'-adenosyl)tetraphosphate (R00126, EC 2.7.7.53). Catalysed by ATP adenylyltransferase: CCON33237_1019.
  3',5'-Cyclic AMP => AMP. 3',5'-Cyclic AMP + H2O <=> AMP (R00191, EC 3.1.4.17). Catalysed by 3',5'-cyclic-nucleotide phosphodiesterase: CCON33237_1300.
  ATP => dATP. ATP + Formate <=> dATP + CO2 + H2O (R11634, EC 1.1.98.6). Catalysed by ribonucleoside-triphosphate reductase (formate): nrdD2 (CCON33237_1813).
  Guanine => GMP. GMP + Diphosphate <=> Guanine + 5-Phospho-alpha-D-ribose 1-diphosphate (R01229, EC 2.4.2.22). Catalysed by xanthine phosphoribosyltransferase: CCON33237_1217.
  dGTP => dGMP. dGTP + H2O <=> dGMP + Diphosphate (R01855, EC 3.6.1.-). Catalysed by XTP/dITP diphosphohydrolase: CCON33237_0312.
  dGMP <=> Deoxyguanosine. dGMP + H2O <=> Deoxyguanosine + Orthophosphate (R01968, EC 3.1.3.5). Catalysed by 5'/3'-nucleotidase: surE.
  dGMP <=> dGDP. ATP + dGMP <=> ADP + dGDP (R02090, EC 2.7.4.8). Catalysed by guanylate kinase: gmk.
  N6-Succino-2-amino-2'-deoxyadenylate => dZMP. N6-Succino-2-amino-2'-deoxyadenylate <=> dZMP + Fumarate (R12851, EC 4.3.2.2). Catalysed by adenylosuccinate lyase: purB.
  dZMP => dZDP. dZMP + ATP <=> dZDP + ADP (R12852, EC 2.7.4.8). Catalysed by guanylate kinase: gmk.
  dZDP => dZTP. dZDP + ATP <=> dZTP + ADP (R12853, EC 2.7.4.6). Catalysed by nucleoside-diphosphate kinase: ndk.
  GTP => Guanosine 3'-diphosphate 5'-triphosphate. ATP + GTP <=> AMP + Guanosine 3'-diphosphate 5'-triphosphate (R00429, EC 2.7.6.5). Catalysed by GTP diphosphokinase / guanosine-3',5'-bis(diphosphate) 3'-diphosphatase: spoT (CCON33237_1387).
  Guanosine 3'-diphosphate 5'-triphosphate <=> Guanosine 3',5'-bis(diphosphate). Guanosine 3'-diphosphate 5'-triphosphate + H2O <=> Guanosine 3',5'-bis(diphosphate) + Orthophosphate (R03409, EC 3.6.1.11, 3.6.1.40). Catalysed by exopolyphosphatase / guanosine-5'-triphosphate,3'-diphosphate pyrophosphatase: CCON33237_0970, gppA (CCON33237_1530).
  Guanosine 3',5'-bis(diphosphate) <=> GDP. Guanosine 3',5'-bis(diphosphate) + H2O <=> GDP + Diphosphate (R00336, EC 3.1.7.2). Catalysed by GTP diphosphokinase / guanosine-3',5'-bis(diphosphate) 3'-diphosphatase: spoT.
  3',5'-Cyclic GMP => GMP. 3',5'-Cyclic GMP + H2O <=> GMP (R01234, EC 3.1.4.17). Catalysed by 3',5'-cyclic-nucleotide phosphodiesterase: CCON33237_1300.
  GTP => dGTP. GTP + Formate <=> dGTP + CO2 + H2O (R11633, EC 1.1.98.6). Catalysed by ribonucleoside-triphosphate reductase (formate): nrdD2.
  IDP <=> ITP. ATP + IDP <=> ADP + ITP (R00722, EC 2.7.4.6). Catalysed by nucleoside-diphosphate kinase: ndk.
  ITP => IMP. ITP + H2O <=> IMP + Diphosphate (R00720, EC 3.6.1.66). Catalysed by XTP/dITP diphosphohydrolase: CCON33237_0312.
  alpha-D-Ribose 1-phosphate <=> D-Ribose 5-phosphate (R01057, EC 5.4.2.2). Catalysed by phosphomannomutase / phosphoglucomutase: CCON33237_1181.
  XTP => Xanthosine 5'-phosphate. XTP + H2O <=> Xanthosine 5'-phosphate + Diphosphate (R02720, EC 3.6.1.66). Catalysed by XTP/dITP diphosphohydrolase: CCON33237_0312.
  dIDP <=> dITP. ATP + dIDP <=> ADP + dITP (R03530, EC 2.7.4.6). Catalysed by nucleoside-diphosphate kinase: ndk.
  dITP => 2'-Deoxyinosine 5'-phosphate. dITP + H2O <=> 2'-Deoxyinosine 5'-phosphate + Diphosphate (R03531, EC 3.6.1.66). Catalysed by XTP/dITP diphosphohydrolase: CCON33237_0312.
  3'-AMP => Adenosine. 3'-AMP + H2O <=> Adenosine + Orthophosphate (R01562, EC 3.1.3.6). Catalysed by 5'/3'-nucleotidase: surE.
  Guanosine 3'-phosphate => Guanosine. Guanosine 3'-phosphate + H2O <=> Guanosine + Orthophosphate (R02148, EC 3.1.3.6). Catalysed by 5'/3'-nucleotidase: surE.
  Sulfate => Adenylyl sulfate. ATP + Sulfate <=> Diphosphate + Adenylyl sulfate (R00529, EC 2.7.7.4). Catalysed by sulfate adenylyltransferase: sat (CCON33237_1233).
  Adenylyl sulfate => P1,P4-Bis(5'-adenosyl)tetraphosphate. Adenylyl sulfate + ATP <=> Sulfate + P1,P4-Bis(5'-adenosyl)tetraphosphate (R01618, EC 2.7.7.53). Catalysed by ATP adenylyltransferase: CCON33237_1019.

Name of this pathway: Purine metabolism - Campylobacter concisus ATCC 33237
KEGG pathway ccoc00230
Class: Metabolism > Nucleotide metabolism

[Modules complete in this genome]
  Adenine ribonucleotide biosynthesis, IMP => ADP,ATP (M00049)
  Guanine ribonucleotide biosynthesis, IMP => GDP,GTP (M00050)
  Deoxyribonucleotide biosynthesis, ADP/GDP/CDP/UDP => dATP/dGTP/dCTP/dUTP (M00053)
  PRPP biosynthesis, ribose-5P => PRPP (M00005)
